Carbon fixation pathways in prokaryotes - Vibrio parahaemolyticus BB22OP
KEGG pathway vpb00720
Organism: Vibrio parahaemolyticus BB22OP (Prokaryotes > Bacteria > other Gammaproteobacteria > Vibrio)
Projected from a reference pathway through KEGG orthologs, so not all of it need apply to this organism.
Class: Metabolism > Energy metabolism

Phosphate acetyltransferase-acetate kinase pathway, acetyl-CoA => acetate (module M00579, complete in this genome):
(1) Acetyl-CoA <=> Acetyl phosphate. Acetyl-CoA + Orthophosphate <=> CoA + Acetyl phosphate (R00230, EC 2.3.1.8). Catalysed by phosphate acetyltransferase: VPBB_1919.
(2) Acetyl phosphate <=> Acetate. ATP + Acetate <=> ADP + Acetyl phosphate (R00315, EC 2.7.2.1). Catalysed by acetate kinase: VPBB_1918, VPBB_A0558.

Reductive citrate cycle (Arnon-Buchanan cycle) (module M00173, partly present):
(1) Acetyl-CoA => Pyruvate. Reaction R01196 or R10866. No gene is listed for this step.
(2) Pyruvate => Phosphoenolpyruvate. ATP + Pyruvate + H2O <=> AMP + Phosphoenolpyruvate + Orthophosphate (R00199, EC 2.7.9.2). Catalysed by pyruvate, water dikinase: VPBB_A0343.
(3) Phosphoenolpyruvate => Oxaloacetate. Orthophosphate + Oxaloacetate <=> H2O + Phosphoenolpyruvate + CO2 (R00345, EC 4.1.1.31). Catalysed by phosphoenolpyruvate carboxylase: VPBB_2618.
(4) Oxaloacetate => (S)-Malate. (S)-Malate + NAD+ <=> Oxaloacetate + NADH + H+ (R00342, EC 1.1.1.37). Catalysed by malate dehydrogenase: VPBB_0334.
(5) (S)-Malate <=> Fumarate. (S)-Malate <=> Fumarate + H2O (R01082, EC 4.2.1.2). Catalysed by fumarate hydratase, class I: VPBB_1725; fumarate hydratase, class II: VPBB_2722.
(6) Fumarate <=> Succinate. Quinone + Succinate <=> Hydroquinone + Fumarate (R02164, EC 1.3.5.1). Catalysed by succinate dehydrogenase flavoprotein subunit: VPBB_0802; succinate dehydrogenase iron-sulfur subunit: VPBB_0803; succinate dehydrogenase cytochrome b subunit: VPBB_0800; succinate dehydrogenase membrane anchor subunit: VPBB_0801; succinate dehydrogenase flavoprotein subunit: VPBB_2690; succinate dehydrogenase iron-sulfur subunit: VPBB_2691; succinate dehydrogenase subunit C: VPBB_2692; succinate dehydrogenase subunit D: VPBB_2693.
(7) Succinate => Succinyl-CoA. ATP + Succinate + CoA <=> ADP + Orthophosphate + Succinyl-CoA (R00405, EC 6.2.1.5). Catalysed by succinyl-CoA synthetase alpha subunit: VPBB_0807; succinyl-CoA synthetase beta subunit: VPBB_0806.
(8) Succinyl-CoA => 2-Oxoglutarate. Reaction R01197. No gene is listed for this step.
(9) 2-Oxoglutarate => Isocitrate. Isocitrate + NADP+ <=> 2-Oxoglutarate + CO2 + NADPH + H+ (R00267, EC 1.1.1.42). Catalysed by isocitrate dehydrogenase: VPBB_0962.
(10) Isocitrate => cis-Aconitate. Isocitrate <=> cis-Aconitate + H2O (R01900, EC 4.2.1.3). Catalysed by aconitate hydratase 2 / 2-methylisocitrate dehydratase: VPBB_2321.
(11) cis-Aconitate => Citrate. Citrate <=> cis-Aconitate + H2O (R01325, EC 4.2.1.3). Catalysed by aconitate hydratase 2 / 2-methylisocitrate dehydratase: VPBB_2321.
(12) Citrate => (3S)-Citryl-CoA. Reaction R01322. No gene is listed for this step.
(13) (3S)-Citryl-CoA => Oxaloacetate + Acetyl-CoA. Reaction R00354. No gene is listed for this step.

Further reactions:
  Acetyl-CoA => Malonyl-CoA. ATP + Acetyl-CoA + HCO3- <=> ADP + Orthophosphate + Malonyl-CoA (R00742, EC 6.4.1.2). Catalysed by acetyl-CoA carboxylase, biotin carboxylase subunit: VPBB_2730; acetyl-CoA carboxylase carboxyl transferase subunit beta: VPBB_A0735, VPBB_2008; acetyl-CoA carboxylase biotin carboxyl carrier protein: VPBB_2729.
  Acetoacetyl-CoA => Acetyl-CoA. 2 Acetyl-CoA <=> CoA + Acetoacetyl-CoA (R00238, EC 2.3.1.9). Catalysed by acetyl-CoA C-acetyltransferase: VPBB_A1026, VPBB_A0566, VPBB_A1104.
  Formate + Tetrahydrofolate => 10-Formyltetrahydrofolate. Tetrahydrofolate + Formate + ATP <=> ADP + Orthophosphate + 10-Formyltetrahydrofolate (R00943, EC 6.3.4.3). Catalysed by formate--tetrahydrofolate ligase: VPBB_A0780.
  10-Formyltetrahydrofolate => 5,10-Methenyltetrahydrofolate. 5,10-Methenyltetrahydrofolate + H2O <=> 10-Formyltetrahydrofolate + H+ (R01655, EC 3.5.4.9). Catalysed by methylenetetrahydrofolate dehydrogenase (NADP+) / methenyltetrahydrofolate cyclohydrolase: VPBB_0833.
  5,10-Methenyltetrahydrofolate => 5,10-Methylenetetrahydrofolate. 5,10-Methylenetetrahydrofolate + NADP+ <=> 5,10-Methenyltetrahydrofolate + NADPH (R01220, EC 1.5.1.5). Catalysed by methylenetetrahydrofolate dehydrogenase (NADP+) / methenyltetrahydrofolate cyclohydrolase: VPBB_0833.
  5,10-Methylenetetrahydrofolate => 5-Methyltetrahydrofolate. 5-Methyltetrahydrofolate + NAD+ <=> 5,10-Methylenetetrahydrofolate + NADH + H+ (R07168, EC 1.5.1.54). Catalysed by methylenetetrahydrofolate reductase (NADH): VPBB_2620.
  Acetate => Acetyl-CoA. ATP + Acetate + CoA <=> AMP + Diphosphate + Acetyl-CoA (R00235, EC 6.2.1.1). Catalysed by acetyl-CoA synthetase: VPBB_2727.

Modules complete in this genome:
  Phosphate acetyltransferase-acetate kinase pathway, acetyl-CoA => acetate (M00579)
